Lactobacillus brevis EW (Tjmoutinho/Lactobacillus): Fatty acid biosynthesis
Organism: Levilactobacillus brevis EW
18 reactions and 4 genes.
The model file names no subsystems; reactions are grouped by the subsystem or pathway that their identifiers have in BiGG, VMH, KEGG or MetaCyc, so a group may be only a fragment of its pathway.

1. Dodecanoyl-[acyl-carrier protein]:malonyl-CoA C-acyltransferase(decarboxylating, oxoacyl- and enoyl-reducing), EC 1.3.1.9, 2.3.1.86
   NADH + 2 H+ + (2E)-Dodecenoyl-[acp] => NAD + Dodecanoyl-ACP  (cytosol)
   Genes: 1350467_._3_._peg_._341

2. dodecanoyl-[acyl-carrier-protein]:malonyl-[acyl-carrier-protein] C-acyltransferase (decarboxylating), EC 2.3.1.179, 2.3.1.180, 2.3.1.41
   Dodecanoyl-ACP + Malonyl-acyl-carrierprotein- => CO2 + 3-oxotetradecanoyl-acp + ACP  (cytosol)
   Genes: 1350467_._3_._peg_._347 and 1350467_._3_._peg_._351

3. [Acyl-carrier-protein] acetyltransferase
   CoA + H+ + hexadecanoyl-acp <=> Palmitoyl-CoA + ACP  (cytosol)
   Genes: 1350467_._3_._peg_._349

4. Malonyl-CoA:[acyl-carrier-protein] S-malonyltransferase, EC 2.3.1.39, 2.3.1.85, 2.3.1.86
   H+ + Malonyl-CoA + ACP <=> CoA + Malonyl-acyl-carrierprotein-  (cytosol)
   Genes: 1350467_._3_._peg_._349

5. butyryl-[acyl-carrier protein]:malonyl-[acyl-carrier-protein] C-acyltransferase (decarboxylating), EC 2.3.1.179, 2.3.1.180, 2.3.1.41
   Butyryl-ACP + Malonyl-acyl-carrierprotein- => CO2 + 3-Oxohexanoyl-[acp] + ACP  (cytosol)
   Genes: 1350467_._3_._peg_._347 and 1350467_._3_._peg_._351

6. acetyl-CoA:[acyl-carrier-protein] S-acetyltransferase, EC 2.3.1.179, 2.3.1.180, 2.3.1.38
   Acetyl-CoA + ACP <=> CoA + Acetyl-ACP  (cytosol)
   Genes: 1350467_._3_._peg_._347 and 1350467_._3_._peg_._351

7. Acyl-[acyl-carrier-protein]:malonyl-[acyl-carrier-protein] C-acyltransferase (decarboxylating), EC 2.3.1.179, 2.3.1.180, 2.3.1.41
   Malonyl-acyl-carrierprotein- + Acetyl-ACP => CO2 + Acetoacetyl-ACP + ACP  (cytosol)
   Genes: 1350467_._3_._peg_._347 and 1350467_._3_._peg_._351

8. hexanoyl-[acyl-carrier protein]:malonyl-[acyl-carrier-protein] C-acyltransferase (decarboxylating), EC 2.3.1.179, 2.3.1.180, 2.3.1.41
   H+ + Hexanoyl-ACP + Malonyl-acyl-carrierprotein- => CO2 + 3-oxooctanoyl-acp + ACP  (cytosol)
   Genes: 1350467_._3_._peg_._347 and 1350467_._3_._peg_._351

9. Decanoyl-[acyl-carrier protein]:malonyl-[acyl-carrier-protein] C-acyltransferase (decarboxylating), EC 2.3.1.179, 2.3.1.180, 2.3.1.41
   Decanoyl-ACP + Malonyl-acyl-carrierprotein- => CO2 + 3-oxododecanoyl-acp + ACP  (cytosol)
   Genes: 1350467_._3_._peg_._347 and 1350467_._3_._peg_._351

10. Tetradecanoyl-[acyl-carrier protein]:malonyl-[acyl-carrier-protein] C-acyltransferase (decarboxylating), EC 2.3.1.179, 2.3.1.180, 2.3.1.41
   Myristoyl-ACP + Malonyl-acyl-carrierprotein- => CO2 + 3-oxohexadecanoyl-acp + ACP  (cytosol)
   Genes: 1350467_._3_._peg_._347 and 1350467_._3_._peg_._351

11. Octanoyl-[acyl-carrier protein]:malonyl-[acyl-carrier-protein] C-acyltransferase (decarboxylating), EC 2.3.1.179, 2.3.1.180, 2.3.1.41
   Octanoyl-ACP + Malonyl-acyl-carrierprotein- => CO2 + 3-oxodecanoyl-acp + ACP  (cytosol)
   Genes: 1350467_._3_._peg_._347 and 1350467_._3_._peg_._351

12. Decanoyl-[acyl-carrier protein]:malonyl-CoA C-acyltransferase(decarboxylating, oxoacyl- and enoyl-reducing), EC 1.3.1.9, 2.3.1.86
   NADH + 2 H+ + (2E)-Decenoyl-[acp] => NAD + Decanoyl-ACP  (cytosol)
   Genes: 1350467_._3_._peg_._341

13. Butyryl-[acyl-carrier protein]:malonyl-CoA C-acyltransferase(decarboxylating, oxoacyl- and enoyl-reducing), EC 1.3.1.9, 2.3.1.86
   NADH + 2 H+ + But-2-enoyl-[acyl-carrier protein] => NAD + Butyryl-ACP  (cytosol)
   Genes: 1350467_._3_._peg_._341

14. rxn07579, EC 1.3.1.-, 1.3.1.9
   NADH + H+ + (2E)-Octadecenoyl-[acp] <=> NAD + Stearoyl-[acyl-carrier protein]  (cytosol)
   Genes: 1350467_._3_._peg_._341

15. Octanoyl-[acyl-carrier protein]:malonyl-CoA C-acyltransferase(decarboxylating, oxoacyl- and enoyl-reducing), EC 1.3.1.9, 2.3.1.86
   NADH + H+ + (2E)-Octenoyl-[acp] => NAD + Octanoyl-ACP  (cytosol)
   Genes: 1350467_._3_._peg_._341

16. Hexadecanoyl-[acyl-carrier protein]:malonyl-CoA C-acyltransferase(decarboxylating, oxoacyl- and enoyl-reducing), EC 1.3.1.9, 2.3.1.86
   NADH + H+ + (2E)-Hexadecenoyl-[acp] => NAD + hexadecanoyl-acp  (cytosol)
   Genes: 1350467_._3_._peg_._341

17. Tetradecanoyl-[acyl-carrier protein]:malonyl-CoA C-acyltransferase(decarboxylating, oxoacyl- and enoyl-reducing), EC 1.3.1.9, 2.3.1.86
   NADH + 2 H+ + (2E)-Tetradecenoyl-[acp] => NAD + Myristoyl-ACP  (cytosol)
   Genes: 1350467_._3_._peg_._341

18. Hexanoyl-[acyl-carrier protein]:malonyl-CoA C-acyltransferase(decarboxylating, oxoacyl- and enoyl-reducing), EC 1.3.1.9, 2.3.1.86
   NADH + H+ + (2E)-Hexenoyl-[acp] => NAD + Hexanoyl-ACP  (cytosol)
   Genes: 1350467_._3_._peg_._341